AGORA2 Staphylococcus aureus M0438: Glycolysis/gluconeogenesis
Organism: Staphylococcus aureus M0438
33 reactions and 33 genes.

- Water + Salicin 6-phosphate => 2-(Hydroxymethyl)phenol + D-Glucose 6-phosphate in the cytosol. 6-phospho-beta-glucosidase (EC 3.2.1.86), encoded by UIA_RS04035. MetaNetX MNXR68225.
- D-Glucose 6-phosphate <=> beta-D-glucose 6-phosphate in the cytosol. alpha-D-Glucose 6-phosphate ketol-isomerase (EC 5.3.1.9), encoded by UIA_RS07485. MetaNetX MNXR69084.
- beta-D-glucose 6-phosphate <=> D-Fructose 6-phosphate in the cytosol. beta-D-Glucose 6-phosphate ketol-isomerase (EC 5.3.1.9), encoded by UIA_RS07485. MetaNetX MNXR82946.
- ATP + D-Fructose 6-phosphate => ADP + D-Fructose 1,6-bisphosphate + proton in the cytosol. Phosphofructokinase (EC 2.7.1.11), encoded by 1158531.3.1649_22.peg. MetaNetX MNXR102507.
- D-Fructose 1,6-bisphosphate <=> Dihydroxyacetone phosphate + Glyceraldehyde 3-phosphate in the cytosol. Fructose-Bisphosphate Aldolase (EC 4.1.2.13), encoded by 1158531.3.1989_5.peg or 1158531.3.2466_4.peg. Rhea 14732; KEGG R01068; MetaNetX MNXR99459.
- Dihydroxyacetone phosphate <=> Glyceraldehyde 3-phosphate in the cytosol. Triose-Phosphate Isomerase (EC 5.3.1.1), encoded by 1158531.3.692_45.peg. KEGG R01015; MetaNetX MNXR104918.
- Glyceraldehyde 3-phosphate + Nicotinamide adenine dinucleotide + hydrogenphosphate <=> 3-Phospho-D-glyceroyl phosphate + proton + Nicotinamide adenine dinucleotide - reduced in the cytosol. Glyceraldehyde-3-Phosphate Dehydrogenase (EC 1.2.1.12, 1.2.1.59), no gene assigned. Rhea 10303; KEGG R01061; MetaNetX MNXR100040.
- 3-Phospho-D-glyceroyl phosphate + Water => 3-Phospho-D-glycerate + proton + hydrogenphosphate in the cytosol. Acylphosphatase (EC 3.6.1.7), encoded by UIA_RS09825. KEGG R01515; MetaNetX MNXR95410.
- 3-Phospho-D-glycerate + ATP <=> 3-Phospho-D-glyceroyl phosphate + ADP in the cytosol. Phosphoglycerate Kinase (EC 2.7.2.3), encoded by 1158531.3.691_30.peg. Rhea 14804; KEGG R01512; MetaNetX MNXR102538.
- Glyceraldehyde 3-phosphate + Nicotinamide adenine dinucleotide phosphate + hydrogenphosphate <=> 3-Phospho-D-glyceroyl phosphate + proton + Nicotinamide adenine dinucleotide phosphate - reduced in the cytosol. D-Glyceraldehyde-3-phosphate:NADP+ oxidoreductase(phosphorylating) (EC 1.2.1.13, 1.2.1.59), encoded by 1158531.3.1638_15.peg or 1158531.3.1871_12.peg. MetaNetX MNXR50925.
- D-Glycerate 2-phosphate <=> 3-Phospho-D-glycerate in the cytosol. Phosphoglycerate Mutase (EC 5.4.2.1, 5.4.2.11, 5.4.2.12), encoded by 1158531.3.2279_33.peg or 1158531.3.693_34.peg. Rhea 15904; KEGG R01518; MetaNetX MNXR102547.
- D-Fructose 1,6-bisphosphate + Water => D-Fructose 6-phosphate + hydrogenphosphate in the cytosol. Fructose-Bisphosphatase (EC 3.1.3.11), encoded by 1158531.3.2372_9.peg. MetaNetX MNXR99465.
- D-Glucose 6-phosphate <=> D-Fructose 6-phosphate in the cytosol. Glucose-6-Phosphate Isomerase (EC 5.3.1.9), encoded by 1158531.3.851_27.peg. MetaNetX MNXR102535.
- D-Glucose 1-phosphate <=> D-Glucose 6-phosphate in the cytosol. Phosphoglucomutase (EC 5.4.2.2, 5.4.2.5, 5.4.2.8), no gene assigned. KEGG R08639; MetaNetX MNXR102548.
- Water + Salicin 6-phosphate => 2-(Hydroxymethyl)phenol + beta-D-glucose 6-phosphate in the cytosol. Salicin 6 phosphate glucohydrolase (EC 3.2.1.86), encoded by UIA_RS04035. MetaNetX MNXR54928.
- Arbutin 6-phosphate + Water => D-Glucose 6-phosphate + Hydroquinone in the cytosol. Arbutin 6-phosphate glucohydrolase (EC 3.2.1.86), encoded by UIA_RS04035. MetaNetX MNXR80352.
- Arbutin 6-phosphate + Water => beta-D-glucose 6-phosphate + Hydroquinone in the cytosol. Arbutin 6-phosphate glucohydrolase (EC 3.2.1.86), encoded by UIA_RS04035. MetaNetX MNXR79708.
- Ethanol + Nicotinamide adenine dinucleotide <=> Acetaldehyde + proton + Nicotinamide adenine dinucleotide - reduced in the cytosol. alcohol dehydrogenase (ethanol) (EC 1.1.1.1, 1.1.1.71), encoded by UIA_RS03425 or UIA_RS05745. Rhea 25293; KEGG R00754; MetaNetX MNXR95725.
- Acetaldehyde + Water + Nicotinamide adenine dinucleotide => Acetate + 2 proton + Nicotinamide adenine dinucleotide - reduced in the cytosol. Aldehyde Dehydrogenase (Acetaldehyde, NAD) (EC 1.2.1.3, 1.2.1.5), encoded by UIA_RS13655 or UIA_RS13015. Rhea 25297; KEGG R00710; MetaNetX MNXR95749.
- Acetate + ATP + Coenzyme A => Acetyl-CoA + AMP + Diphosphate in the cytosol. Acetyl Coenzyme A Synthetase (EC 6.2.1.1), encoded by UIA_RS11870. Rhea 23179; KEGG R00235; MetaNetX MNXR95413.
- S-Acetyldihydrolipoamide + Coenzyme A <=> Acetyl-CoA + dihydrolipoamide in the cytosol. pyruvate dehydrogenase (dihydrolipoamide) reversible (EC 2.3.1.12), encoded by UIA_RS08165. MetaNetX MNXR55828.
- dihydrolipoamide + Nicotinamide adenine dinucleotide => proton + lipoamide + Nicotinamide adenine dinucleotide - reduced in the cytosol. pyruvate dehydrogenase (dihydrolipoamide dehydrogenase) (EC 1.8.1.4), encoded by UIA_RS10755 or UIA_RS08170 or UIA_RS05685. MetaNetX MNXR55548.
- Acetaldehyde + Thiamine diphosphate <=> Hydroxy ethyl Thiamin diphosphate in the cytosol. Thiamin diphosphate carboxylase, encoded by UIA_RS03620. MetaNetX MNXR73687.
- D-Glyceraldehyde + Water + Nicotinamide adenine dinucleotide => D-glycerate + 2 proton + Nicotinamide adenine dinucleotide - reduced in the cytosol. aldehyde dehydrogenase D glyceraldehyde NAD, encoded by UIA_RS13015 or UIA_RS13655.
- 6-Phospho-beta-D-glucosyl-(1,4)-D-glucose + Water => D-Glucose 6-phosphate + D-glucose in the cytosol. 6-phospho-beta-glucosidase (EC 3.2.1.86), encoded by UIA_RS04035. MetaNetX MNXR93692.
- beta D-glucose <=> D-glucose in the cytosol. aldose 1-epimerase (glucose), reversible (EC 5.1.3.3), encoded by UIA_RS14790. MetaNetX MNXR93728.
- ATP + D-glucose => ADP + D-Glucose 6-phosphate + proton in the cytosol. Hexokinase (D-Glucose:ATP) (EC 2.7.1.1, 2.7.1.2), encoded by UIA_RS10900. Rhea 17828; KEGG R00299; MetaNetX MNXR100612.
- D-Glycerate 2-phosphate <=> Water + Phosphoenolpyruvate in the cytosol. Enolase (EC 4.2.1.11), encoded by 1158531.3.694_3.peg. Rhea 10167; KEGG R00658; MetaNetX MNXR97932.
- ADP + proton + Phosphoenolpyruvate => ATP + Pyruvate in the cytosol. Pyruvate Kinase (EC 2.7.1.40), encoded by 1158531.3.1648_36.peg. Rhea 18160; KEGG R00200; MetaNetX MNXR103371.
- L-lactate + Nicotinamide adenine dinucleotide <=> proton + Nicotinamide adenine dinucleotide - reduced + Pyruvate in the cytosol. L-Lactate Dehydrogenase (EC 1.1.1.27), encoded by UIA_RS16220 or UIA_RS03900. Rhea 23447; KEGG R00703; MetaNetX MNXR101040.
- ATP + D-Fructose 1-phosphate => ADP + D-Fructose 1,6-bisphosphate + proton in the cytosol. fructose-1-phosphate kinase (EC 2.7.1.56), encoded by UIA_RS14045 and UIA_RS06225. MetaNetX MNXR2301.
- ATP + beta D-glucose => ADP + beta-D-glucose 6-phosphate + proton in the cytosol. ATPD-glucose 6-phosphotransferase (EC 2.7.1.1), encoded by UIA_RS10900. MetaNetX MNXR5673.
- ATP + D-Tagatose 6-phosphate => ADP + proton + D-Tagatose 1,6-biphosphate in the cytosol. Phosphofructokinase (EC 2.7.1.11), encoded by (UIA_RS06225 and UIA_RS14045) or UIA_RS11675. MetaNetX MNXR4173.

Genes: UIA_RS04035, UIA_RS11870, UIA_RS09825, UIA_RS03425, UIA_RS05745, UIA_RS13655, UIA_RS13015, 1158531.3.694_3.peg, 1158531.3.1989_5.peg, 1158531.3.2466_4.peg, 1158531.3.2372_9.peg, UIA_RS14045, UIA_RS06225, UIA_RS07485, UIA_RS14790, 1158531.3.1638_15.peg, 1158531.3.1871_12.peg, UIA_RS10900, UIA_RS16220, UIA_RS03900, UIA_RS08165, UIA_RS10755, UIA_RS08170, UIA_RS05685, 1158531.3.1649_22.peg, UIA_RS11675, 1158531.3.851_27.peg, 1158531.3.691_30.peg, 1158531.3.2279_33.peg, 1158531.3.693_34.peg, 1158531.3.1648_36.peg, UIA_RS03620, 1158531.3.692_45.peg